One subsystem of S1SBMLmodel (MolecularBioinformatics/NAD-GSMM), a genome-scale metabolic model of Homo sapiens: 17 reactions.

- Ammonia ⇌ H in the unknownCompartment1. NH4t3r ammonia transport via proton antiport, no gene assigned.
- ⇌ Acetate + H in the unknownCompartment1. ACt2r acetate reversible transport via proton symport, no gene assigned.
- 2-Hydroxybutanoic acid + H → in the unknownCompartment1. 2HBt2 2-hydroxybutyrate cotransport with proton, no gene assigned.
- Citrate + H → in the unknownCompartment1. r1088 Citrate transport, no gene assigned.
Boundary reactions, unknownCompartment1, leaves the system: Fumarate; Succinate; L-Citrulline; Propanoate; Choline; Isocitrate; Urea; Bilirubin; N-(L-Arginino)succinate; (S)-Malate; Oxaloacetate; 2-Oxoglutarate; 3-Mercaptolactate.

Subsystem: Boundary Conditions - Biomarkers